One subsystem of SRR9222419.asm1 (Gibbons-Lab/2021_microbiome_course_data), a genome-scale metabolic model of an organism or community that the file does not name: 9 reactions and 12 genes.
The model file names no subsystems; reactions are grouped by the subsystem or pathway that their identifiers have in BiGG, VMH, KEGG or MetaCyc, so a group may be only a fragment of its pathway.

- Choline + NADP+ -> Betaine aldehyde + H+ + NADPH in the cytosol. CHOLD3, encoded by k141_316_32 or k141_92_6.
- Betaine aldehyde + H2O + NAD+ -> Glycine betaine + 2 H+ + NADH in the cytosol. Betaine-aldehyde dehydrogenase (EC 1.2.1.8), encoded by k141_366_12 or k141_372_30.
- L-2,4-Diaminobutanoate + 2-Oxoglutarate + H+ -> L-Aspartate 4-semialdehyde + L-Glutamate in the cytosol. DABAAT (EC 2.6.1.76), encoded by k141_265_1.
- Glycine + H+ + Lipoylprotein S2X -> S Aminomethyldihydrolipoylprotein CH6NS2X + CO2 in the cytosol. Glycine-cleavage complex (EC 1.4.4.2), encoded by k141_377_2 or (k141_210_58 and k141_377_2) or (k141_152_15 and k141_377_2 and k141_461_15).
- 2-Oxobutanoate + CoA + NAD+ -> CO2 + NADH + Propanoyl-CoA in the cytosol. 2-Oxobutanoate dehydrogenase, cytosolic, encoded by k141_461_15.
- L-Serine -> 2-aminoprop-2-enoate + H2O + H+ in the cytosol. SERDA, encoded by k141_293_30.
- 2-aminoprop-2-enoate + H2O + H+ -> Ammonium + Pyruvate in the cytosol. APDH, no gene assigned.
- L-Serine <-> D-Serine in the cytosol. Serine racemase (EC 5.1.1.10, 5.1.1.18), encoded by k141_91_18.
- L-Serine -> H+ + Ammonia + Pyruvate in the cytosol. L-serine ammonia-lyase (EC 4.3.1.15, 4.3.1.17, 4.3.1.19), encoded by k141_432_17.

Subsystem: Glycine, serine and threonine metabolism